One subsystem of Model Exported from COBRA Toolbox (emilpaulitz/PCM), a genome-scale metabolic model of an organism or community that the file does not name: 102 reactions and 1 gene.

reaction | equation | compartment | EC | gene rule | PMID
galactolipid galactosyltransferase | [GL0501] MGDG(16:0/16:0) + [GL0501] MGDG(18:2(9Z,12Z)_18:3(9Z,12Z,15Z)) => [GL0201] DG(16:0/16:0) + [GL0501] DGDG(18:2(9Z,12Z)_18:3(9Z,12Z,15Z)) | chloroplastMembrane | 2.4.1.184 | LOC104415260 | -
phytyl ester synthase | [FA0706] 16:0-acp [Hexadecanoyl-[acyl-carrier-protein]] [chloroplast] + [GL0201] DG(16:0/16:0) [chloroplastMembrane] => holo-[acyl-carrier-protein] [chloroplast] + [GL0301] TG(16:0/16:0/16:0) [plastoglobuli] | several | 2.3.1.- | - | -
galactolipid galactosyltransferase | [GL0501] MGDG(16:1(7Z)/16:1(7Z)) + [GL0501] MGDG(18:3(9Z,12Z,15Z)/18:3(9Z,12Z,15Z)) => [GL0201] DG(16:1(7Z)/16:1(7Z)) + [GL0501] DGDG(18:3(9Z,12Z,15Z)/18:3(9Z,12Z,15Z)) | chloroplastMembrane | 2.4.1.184 | LOC104415260 | -
galactolipid galactosyltransferase | [GL0501] MGDG(16:1(7Z)/16:1(7Z)) + [GL0501] MGDG(18:3(9Z,12Z,15Z)/16:2(7Z,10Z)), prokaryotic => [GL0201] DG(16:1(7Z)/16:1(7Z)) + [GL0501] DGDG(18:3(9Z,12Z,15Z)/16:2(7Z,10Z)), prokaryotic | chloroplastMembrane | 2.4.1.184 | LOC104415260 | -
galactolipid galactosyltransferase | [GL0501] MGDG(16:1(7Z)/16:1(7Z)) + [GL0501] MGDG(18:3(9Z,12Z,15Z)/16:3(7Z,10Z,13Z)), prokaryotic => [GL0201] DG(16:1(7Z)/16:1(7Z)) + [GL0501] DGDG(18:3(9Z,12Z,15Z)/16:3(7Z,10Z,13Z)), prokaryotic | chloroplastMembrane | 2.4.1.184 | LOC104415260 | -
galactolipid galactosyltransferase | [GL0501] MGDG(16:1(7Z)/16:1(7Z)) + [GL0501] MGDG(18:2(9Z,12Z)_18:3(9Z,12Z,15Z)) => [GL0201] DG(18:2(9Z,12Z)_18:3(9Z,12Z,15Z)) + [GL0501] DGDG(16:1(7Z)/16:1(7Z)) | chloroplastMembrane | 2.4.1.184 | LOC104415260 | -
galactolipid galactosyltransferase | [GL0501] MGDG(16:1(7Z)/16:1(7Z)) + [GL0501] MGDG(18:3(9Z,12Z,15Z)/18:3(9Z,12Z,15Z)) => [GL0201] DG(18:3(9Z,12Z,15Z)/18:3(9Z,12Z,15Z)) + [GL0501] DGDG(16:1(7Z)/16:1(7Z)) | chloroplastMembrane | 2.4.1.184 | LOC104415260 | -
galactolipid galactosyltransferase | [GL0501] MGDG(16:1(7Z)/16:2(7Z,10Z)) + [GL0501] MGDG(18:2(9Z,12Z)_18:3(9Z,12Z,15Z)) => [GL0201] DG(16:1(7Z)_16:2(7Z,10Z)) + [GL0501] DGDG(18:2(9Z,12Z)_18:3(9Z,12Z,15Z)) | chloroplastMembrane | 2.4.1.184 | LOC104415260 | -
galactolipid galactosyltransferase | [GL0501] MGDG(16:1(7Z)/16:2(7Z,10Z)) + [GL0501] MGDG(18:3(9Z,12Z,15Z)/18:3(9Z,12Z,15Z)) => [GL0201] DG(16:1(7Z)_16:2(7Z,10Z)) + [GL0501] DGDG(18:3(9Z,12Z,15Z)/18:3(9Z,12Z,15Z)) | chloroplastMembrane | 2.4.1.184 | LOC104415260 | -
galactolipid galactosyltransferase | [GL0501] MGDG(16:1(7Z)/16:2(7Z,10Z)) + [GL0501] MGDG(18:3(9Z,12Z,15Z)/16:2(7Z,10Z)), prokaryotic => [GL0201] DG(16:1(7Z)_16:2(7Z,10Z)) + [GL0501] DGDG(18:3(9Z,12Z,15Z)/16:2(7Z,10Z)), prokaryotic | chloroplastMembrane | 2.4.1.184 | LOC104415260 | -
galactolipid galactosyltransferase | [GL0501] MGDG(16:1(7Z)/16:2(7Z,10Z)) + [GL0501] MGDG(18:3(9Z,12Z,15Z)/16:3(7Z,10Z,13Z)), prokaryotic => [GL0201] DG(16:1(7Z)_16:2(7Z,10Z)) + [GL0501] DGDG(18:3(9Z,12Z,15Z)/16:3(7Z,10Z,13Z)), prokaryotic | chloroplastMembrane | 2.4.1.184 | LOC104415260 | -
galactolipid galactosyltransferase | [GL0501] MGDG(16:1(7Z)/16:2(7Z,10Z)) + [GL0501] MGDG(18:2(9Z,12Z)_18:3(9Z,12Z,15Z)) => [GL0201] DG(18:2(9Z,12Z)_18:3(9Z,12Z,15Z)) + [GL0501] DGDG(16:1(7Z)_16:2(7Z,10Z)) | chloroplastMembrane | 2.4.1.184 | LOC104415260 | -
galactolipid galactosyltransferase | [GL0501] MGDG(16:0/16:0) + [GL0501] MGDG(18:3(9Z,12Z,15Z)/18:3(9Z,12Z,15Z)) => [GL0201] DG(16:0/16:0) + [GL0501] DGDG(18:3(9Z,12Z,15Z)/18:3(9Z,12Z,15Z)) | chloroplastMembrane | 2.4.1.184 | LOC104415260 | -
galactolipid galactosyltransferase | [GL0501] MGDG(16:1(7Z)/16:2(7Z,10Z)) + [GL0501] MGDG(18:3(9Z,12Z,15Z)/18:3(9Z,12Z,15Z)) => [GL0201] DG(18:3(9Z,12Z,15Z)/18:3(9Z,12Z,15Z)) + [GL0501] DGDG(16:1(7Z)_16:2(7Z,10Z)) | chloroplastMembrane | 2.4.1.184 | LOC104415260 | -
galactolipid galactosyltransferase | [GL0501] MGDG(16:2(7Z,10Z)/16:2(7Z,10Z)) + [GL0501] MGDG(18:2(9Z,12Z)_18:3(9Z,12Z,15Z)) => [GL0201] DG(16:2(7Z,10Z)/16:2(7Z,10Z)) + [GL0501] DGDG(18:2(9Z,12Z)_18:3(9Z,12Z,15Z)) | chloroplastMembrane | 2.4.1.184 | LOC104415260 | -
phytyl ester synthase | [FA0706] 18:1(9Z)-acp [Oleoyl-(acyl-carrier-protein)] [chloroplast] + [GL0201] DG(16:2(7Z,10Z)/16:2(7Z,10Z)) [chloroplastMembrane] => holo-[acyl-carrier-protein] [chloroplast] + [GL0301] TG(16:2(7Z,10Z)_16:2(7Z,10Z)_18:1(9Z)) [plastoglobuli] | several | 2.3.1.- | - | -
galactolipid galactosyltransferase | [GL0501] MGDG(16:2(7Z,10Z)/16:2(7Z,10Z)) + [GL0501] MGDG(18:3(9Z,12Z,15Z)/18:3(9Z,12Z,15Z)) => [GL0201] DG(16:2(7Z,10Z)/16:2(7Z,10Z)) + [GL0501] DGDG(18:3(9Z,12Z,15Z)/18:3(9Z,12Z,15Z)) | chloroplastMembrane | 2.4.1.184 | LOC104415260 | -
galactolipid galactosyltransferase | [GL0501] MGDG(16:2(7Z,10Z)/16:2(7Z,10Z)) + [GL0501] MGDG(18:3(9Z,12Z,15Z)/16:2(7Z,10Z)), prokaryotic => [GL0201] DG(16:2(7Z,10Z)/16:2(7Z,10Z)) + [GL0501] DGDG(18:3(9Z,12Z,15Z)/16:2(7Z,10Z)), prokaryotic | chloroplastMembrane | 2.4.1.184 | LOC104415260 | -
galactolipid galactosyltransferase | [GL0501] MGDG(16:2(7Z,10Z)/16:2(7Z,10Z)) + [GL0501] MGDG(18:3(9Z,12Z,15Z)/16:3(7Z,10Z,13Z)), prokaryotic => [GL0201] DG(16:2(7Z,10Z)/16:2(7Z,10Z)) + [GL0501] DGDG(18:3(9Z,12Z,15Z)/16:3(7Z,10Z,13Z)), prokaryotic | chloroplastMembrane | 2.4.1.184 | LOC104415260 | -
galactolipid galactosyltransferase | [GL0501] MGDG(16:2(7Z,10Z)/16:2(7Z,10Z)) + [GL0501] MGDG(18:2(9Z,12Z)_18:3(9Z,12Z,15Z)) => [GL0201] DG(18:2(9Z,12Z)_18:3(9Z,12Z,15Z)) + [GL0501] DGDG(16:2(7Z,10Z)/16:2(7Z,10Z)) | chloroplastMembrane | 2.4.1.184 | LOC104415260 | -
galactolipid galactosyltransferase | [GL0501] MGDG(16:2(7Z,10Z)/16:2(7Z,10Z)) + [GL0501] MGDG(18:3(9Z,12Z,15Z)/18:3(9Z,12Z,15Z)) => [GL0201] DG(18:3(9Z,12Z,15Z)/18:3(9Z,12Z,15Z)) + [GL0501] DGDG(16:2(7Z,10Z)/16:2(7Z,10Z)) | chloroplastMembrane | 2.4.1.184 | LOC104415260 | -
galactolipid galactosyltransferase | [GL0501] MGDG(16:2(7Z,10Z)/16:3(7Z,10Z,13Z)) + [GL0501] MGDG(18:2(9Z,12Z)_18:3(9Z,12Z,15Z)) => [GL0201] DG(16:2(7Z,10Z)/16:3(7Z,10Z,13Z)) + [GL0501] DGDG(18:2(9Z,12Z)_18:3(9Z,12Z,15Z)) | chloroplastMembrane | 2.4.1.184 | LOC104415260 | -
galactolipid galactosyltransferase | [GL0501] MGDG(16:2(7Z,10Z)/16:3(7Z,10Z,13Z)) + [GL0501] MGDG(18:3(9Z,12Z,15Z)/18:3(9Z,12Z,15Z)) => [GL0201] DG(16:2(7Z,10Z)/16:3(7Z,10Z,13Z)) + [GL0501] DGDG(18:3(9Z,12Z,15Z)/18:3(9Z,12Z,15Z)) | chloroplastMembrane | 2.4.1.184 | LOC104415260 | -
galactolipid galactosyltransferase | [GL0501] MGDG(16:2(7Z,10Z)/16:3(7Z,10Z,13Z)) + [GL0501] MGDG(18:3(9Z,12Z,15Z)/16:2(7Z,10Z)), prokaryotic => [GL0201] DG(16:2(7Z,10Z)/16:3(7Z,10Z,13Z)) + [GL0501] DGDG(18:3(9Z,12Z,15Z)/16:2(7Z,10Z)), prokaryotic | chloroplastMembrane | 2.4.1.184 | LOC104415260 | -
galactolipid galactosyltransferase | [GL0501] MGDG(16:0/16:0) + [GL0501] MGDG(18:3(9Z,12Z,15Z)/16:2(7Z,10Z)), prokaryotic => [GL0201] DG(16:0/16:0) + [GL0501] DGDG(18:3(9Z,12Z,15Z)/16:2(7Z,10Z)), prokaryotic | chloroplastMembrane | 2.4.1.184 | LOC104415260 | -
galactolipid galactosyltransferase | [GL0501] MGDG(16:2(7Z,10Z)/16:3(7Z,10Z,13Z)) + [GL0501] MGDG(18:3(9Z,12Z,15Z)/16:3(7Z,10Z,13Z)), prokaryotic => [GL0201] DG(16:2(7Z,10Z)/16:3(7Z,10Z,13Z)) + [GL0501] DGDG(18:3(9Z,12Z,15Z)/16:3(7Z,10Z,13Z)), prokaryotic | chloroplastMembrane | 2.4.1.184 | LOC104415260 | -
galactolipid galactosyltransferase | [GL0501] MGDG(16:2(7Z,10Z)/16:3(7Z,10Z,13Z)) + [GL0501] MGDG(18:2(9Z,12Z)_18:3(9Z,12Z,15Z)) => [GL0201] DG(18:2(9Z,12Z)_18:3(9Z,12Z,15Z)) + [GL0501] DGDG(16:2(7Z,10Z)/16:3(7Z,10Z,13Z)) | chloroplastMembrane | 2.4.1.184 | LOC104415260 | -
galactolipid galactosyltransferase | [GL0501] MGDG(16:2(7Z,10Z)/16:3(7Z,10Z,13Z)) + [GL0501] MGDG(18:3(9Z,12Z,15Z)/18:3(9Z,12Z,15Z)) => [GL0201] DG(18:3(9Z,12Z,15Z)/18:3(9Z,12Z,15Z)) + [GL0501] DGDG(16:2(7Z,10Z)/16:3(7Z,10Z,13Z)) | chloroplastMembrane | 2.4.1.184 | LOC104415260 | -
galactolipid galactosyltransferase | [GL0501] MGDG(18:2(9Z,12Z)_18:3(9Z,12Z,15Z)) + [GL0501] MGDG(18:1(9Z)/16:0), prokaryotic => [GL0501] DGDG(18:2(9Z,12Z)_18:3(9Z,12Z,15Z)) + [GL0201] DG(18:1(9Z)/16:0), prokaryotic | chloroplastMembrane | 2.4.1.184 | LOC104415260 | -
galactolipid galactosyltransferase | [GL0501] MGDG(18:3(9Z,12Z,15Z)/18:3(9Z,12Z,15Z)) + [GL0501] MGDG(18:1(9Z)/16:0), prokaryotic => [GL0501] DGDG(18:3(9Z,12Z,15Z)/18:3(9Z,12Z,15Z)) + [GL0201] DG(18:1(9Z)/16:0), prokaryotic | chloroplastMembrane | 2.4.1.184 | LOC104415260 | -
galactolipid galactosyltransferase | [GL0501] MGDG(18:1(9Z)/16:0), prokaryotic + [GL0501] MGDG(18:3(9Z,12Z,15Z)/16:2(7Z,10Z)), prokaryotic => [GL0501] DGDG(18:3(9Z,12Z,15Z)/16:2(7Z,10Z)), prokaryotic + [GL0201] DG(18:1(9Z)/16:0), prokaryotic | chloroplastMembrane | 2.4.1.184 | LOC104415260 | -
galactolipid galactosyltransferase | [GL0501] MGDG(18:1(9Z)/16:0), prokaryotic + [GL0501] MGDG(18:3(9Z,12Z,15Z)/16:3(7Z,10Z,13Z)), prokaryotic => [GL0501] DGDG(18:3(9Z,12Z,15Z)/16:3(7Z,10Z,13Z)), prokaryotic + [GL0201] DG(18:1(9Z)/16:0), prokaryotic | chloroplastMembrane | 2.4.1.184 | LOC104415260 | -
galactolipid galactosyltransferase | [GL0501] MGDG(18:2(9Z,12Z)_18:3(9Z,12Z,15Z)) + [GL0501] MGDG(18:1(9Z)/16:1(7Z)), prokaryotic => [GL0501] DGDG(18:2(9Z,12Z)_18:3(9Z,12Z,15Z)) + [GL0201] DG(18:1(9Z)/16:1(7Z)), prokaryotic | chloroplastMembrane | 2.4.1.184 | LOC104415260 | -
galactolipid galactosyltransferase | [GL0501] MGDG(18:3(9Z,12Z,15Z)/18:3(9Z,12Z,15Z)) + [GL0501] MGDG(18:1(9Z)/16:1(7Z)), prokaryotic => [GL0501] DGDG(18:3(9Z,12Z,15Z)/18:3(9Z,12Z,15Z)) + [GL0201] DG(18:1(9Z)/16:1(7Z)), prokaryotic | chloroplastMembrane | 2.4.1.184 | LOC104415260 | -
galactolipid galactosyltransferase | [GL0501] MGDG(18:1(9Z)/16:1(7Z)), prokaryotic + [GL0501] MGDG(18:3(9Z,12Z,15Z)/16:2(7Z,10Z)), prokaryotic => [GL0501] DGDG(18:3(9Z,12Z,15Z)/16:2(7Z,10Z)), prokaryotic + [GL0201] DG(18:1(9Z)/16:1(7Z)), prokaryotic | chloroplastMembrane | 2.4.1.184 | LOC104415260 | -
galactolipid galactosyltransferase | [GL0501] MGDG(16:0/16:0) + [GL0501] MGDG(18:3(9Z,12Z,15Z)/16:3(7Z,10Z,13Z)), prokaryotic => [GL0201] DG(16:0/16:0) + [GL0501] DGDG(18:3(9Z,12Z,15Z)/16:3(7Z,10Z,13Z)), prokaryotic | chloroplastMembrane | 2.4.1.184 | LOC104415260 | -
galactolipid galactosyltransferase | [GL0501] MGDG(18:1(9Z)/16:1(7Z)), prokaryotic + [GL0501] MGDG(18:3(9Z,12Z,15Z)/16:3(7Z,10Z,13Z)), prokaryotic => [GL0501] DGDG(18:3(9Z,12Z,15Z)/16:3(7Z,10Z,13Z)), prokaryotic + [GL0201] DG(18:1(9Z)/16:1(7Z)), prokaryotic | chloroplastMembrane | 2.4.1.184 | LOC104415260 | -
galactolipid galactosyltransferase | [GL0501] MGDG(18:2(9Z,12Z)_18:3(9Z,12Z,15Z)) + [GL0501] MGDG(16:0/18:2(9Z,12Z)), eukaryotic => [GL0501] DGDG(18:2(9Z,12Z)_18:3(9Z,12Z,15Z)) + [GL0201] DG(16:0/18:2(9Z,12Z)), eukaryotic | chloroplastMembrane | 2.4.1.184 | LOC104415260 | -
galactolipid galactosyltransferase | [GL0501] MGDG(18:3(9Z,12Z,15Z)/18:3(9Z,12Z,15Z)) + [GL0501] MGDG(16:0/18:2(9Z,12Z)), eukaryotic => [GL0501] DGDG(18:3(9Z,12Z,15Z)/18:3(9Z,12Z,15Z)) + [GL0201] DG(16:0/18:2(9Z,12Z)), eukaryotic | chloroplastMembrane | 2.4.1.184 | LOC104415260 | -
galactolipid galactosyltransferase | [GL0501] MGDG(16:0/18:2(9Z,12Z)), eukaryotic + [GL0501] MGDG(18:3(9Z,12Z,15Z)/16:2(7Z,10Z)), prokaryotic => [GL0501] DGDG(18:3(9Z,12Z,15Z)/16:2(7Z,10Z)), prokaryotic + [GL0201] DG(16:0/18:2(9Z,12Z)), eukaryotic | chloroplastMembrane | 2.4.1.184 | LOC104415260 | -
galactolipid galactosyltransferase | [GL0501] MGDG(16:0/18:2(9Z,12Z)), eukaryotic + [GL0501] MGDG(18:3(9Z,12Z,15Z)/16:3(7Z,10Z,13Z)), prokaryotic => [GL0501] DGDG(18:3(9Z,12Z,15Z)/16:3(7Z,10Z,13Z)), prokaryotic + [GL0201] DG(16:0/18:2(9Z,12Z)), eukaryotic | chloroplastMembrane | 2.4.1.184 | LOC104415260 | -
galactolipid galactosyltransferase | [GL0501] MGDG(18:2(9Z,12Z)_18:3(9Z,12Z,15Z)) + [GL0501] MGDG(16:0/18:2(9Z,12Z)), eukaryotic => [GL0201] DG(18:2(9Z,12Z)_18:3(9Z,12Z,15Z)) + [GL0501] DGDG(16:0/18:2(9Z,12Z)), eukaryotic | chloroplastMembrane | 2.4.1.184 | LOC104415260 | -
galactolipid galactosyltransferase | [GL0501] MGDG(18:3(9Z,12Z,15Z)/18:3(9Z,12Z,15Z)) + [GL0501] MGDG(16:0/18:2(9Z,12Z)), eukaryotic => [GL0201] DG(18:3(9Z,12Z,15Z)/18:3(9Z,12Z,15Z)) + [GL0501] DGDG(16:0/18:2(9Z,12Z)), eukaryotic | chloroplastMembrane | 2.4.1.184 | LOC104415260 | -
galactolipid galactosyltransferase | [GL0501] MGDG(18:2(9Z,12Z)_18:3(9Z,12Z,15Z)) + [GL0501] MGDG(18:2(9Z,12Z)/16:1(7Z)), prokaryotic => [GL0501] DGDG(18:2(9Z,12Z)_18:3(9Z,12Z,15Z)) + [GL0201] DG(18:2(9Z,12Z)/16:1(7Z)), prokaryotic | chloroplastMembrane | 2.4.1.184 | LOC104415260 | -
galactolipid galactosyltransferase | [GL0501] MGDG(18:3(9Z,12Z,15Z)/18:3(9Z,12Z,15Z)) + [GL0501] MGDG(18:2(9Z,12Z)/16:1(7Z)), prokaryotic => [GL0501] DGDG(18:3(9Z,12Z,15Z)/18:3(9Z,12Z,15Z)) + [GL0201] DG(18:2(9Z,12Z)/16:1(7Z)), prokaryotic | chloroplastMembrane | 2.4.1.184 | LOC104415260 | -
galactolipid galactosyltransferase | [GL0501] MGDG(18:2(9Z,12Z)/16:1(7Z)), prokaryotic + [GL0501] MGDG(18:3(9Z,12Z,15Z)/16:2(7Z,10Z)), prokaryotic => [GL0501] DGDG(18:3(9Z,12Z,15Z)/16:2(7Z,10Z)), prokaryotic + [GL0201] DG(18:2(9Z,12Z)/16:1(7Z)), prokaryotic | chloroplastMembrane | 2.4.1.184 | LOC104415260 | -
galactolipid galactosyltransferase | [GL0501] MGDG(16:0/16:1(7Z)) + [GL0501] MGDG(18:2(9Z,12Z)_18:3(9Z,12Z,15Z)) => [GL0201] DG(16:1(7Z)_16:0) + [GL0501] DGDG(18:2(9Z,12Z)_18:3(9Z,12Z,15Z)) | chloroplastMembrane | 2.4.1.184 | LOC104415260 | -
galactolipid galactosyltransferase | [GL0501] MGDG(18:2(9Z,12Z)/16:1(7Z)), prokaryotic + [GL0501] MGDG(18:3(9Z,12Z,15Z)/16:3(7Z,10Z,13Z)), prokaryotic => [GL0501] DGDG(18:3(9Z,12Z,15Z)/16:3(7Z,10Z,13Z)), prokaryotic + [GL0201] DG(18:2(9Z,12Z)/16:1(7Z)), prokaryotic | chloroplastMembrane | 2.4.1.184 | LOC104415260 | -
galactolipid galactosyltransferase | [GL0501] MGDG(18:2(9Z,12Z)_18:3(9Z,12Z,15Z)) + [GL0501] MGDG(18:2(9Z,12Z)/16:1(7Z)), prokaryotic => [GL0201] DG(18:2(9Z,12Z)_18:3(9Z,12Z,15Z)) + [GL0501] DGDG(18:2(9Z,12Z)/16:1(7Z)), prokaryotic | chloroplastMembrane | 2.4.1.184 | LOC104415260 | -
galactolipid galactosyltransferase | [GL0501] MGDG(18:3(9Z,12Z,15Z)/18:3(9Z,12Z,15Z)) + [GL0501] MGDG(18:2(9Z,12Z)/16:1(7Z)), prokaryotic => [GL0201] DG(18:3(9Z,12Z,15Z)/18:3(9Z,12Z,15Z)) + [GL0501] DGDG(18:2(9Z,12Z)/16:1(7Z)), prokaryotic | chloroplastMembrane | 2.4.1.184 | LOC104415260 | -
galactolipid galactosyltransferase | [GL0501] MGDG(18:2(9Z,12Z)_18:3(9Z,12Z,15Z)) + [GL0501] MGDG(16:0/18:3(9Z,12Z,15Z)), eukaryotic => [GL0501] DGDG(18:2(9Z,12Z)_18:3(9Z,12Z,15Z)) + [GL0201] DG(16:0/18:3(9Z,12Z,15Z)), eukaryotic | chloroplastMembrane | 2.4.1.184 | LOC104415260 | -
galactolipid galactosyltransferase | [GL0501] MGDG(18:3(9Z,12Z,15Z)/18:3(9Z,12Z,15Z)) + [GL0501] MGDG(16:0/18:3(9Z,12Z,15Z)), eukaryotic => [GL0501] DGDG(18:3(9Z,12Z,15Z)/18:3(9Z,12Z,15Z)) + [GL0201] DG(16:0/18:3(9Z,12Z,15Z)), eukaryotic | chloroplastMembrane | 2.4.1.184 | LOC104415260 | -
galactolipid galactosyltransferase | [GL0501] MGDG(16:0/18:3(9Z,12Z,15Z)), eukaryotic + [GL0501] MGDG(18:3(9Z,12Z,15Z)/16:2(7Z,10Z)), prokaryotic => [GL0501] DGDG(18:3(9Z,12Z,15Z)/16:2(7Z,10Z)), prokaryotic + [GL0201] DG(16:0/18:3(9Z,12Z,15Z)), eukaryotic | chloroplastMembrane | 2.4.1.184 | LOC104415260 | -
galactolipid galactosyltransferase | [GL0501] MGDG(16:0/18:3(9Z,12Z,15Z)), eukaryotic + [GL0501] MGDG(18:3(9Z,12Z,15Z)/16:3(7Z,10Z,13Z)), prokaryotic => [GL0501] DGDG(18:3(9Z,12Z,15Z)/16:3(7Z,10Z,13Z)), prokaryotic + [GL0201] DG(16:0/18:3(9Z,12Z,15Z)), eukaryotic | chloroplastMembrane | 2.4.1.184 | LOC104415260 | -
galactolipid galactosyltransferase | [GL0501] MGDG(18:2(9Z,12Z)_18:3(9Z,12Z,15Z)) + [GL0501] MGDG(18:1(9Z)/16:2(7Z,10Z)), prokaryotic => [GL0501] DGDG(18:2(9Z,12Z)_18:3(9Z,12Z,15Z)) + [GL0201] DG(18:1(9Z)/16:2(7Z,10Z)), prokaryotic | chloroplastMembrane | 2.4.1.184 | LOC104415260 | -
galactolipid galactosyltransferase | [GL0501] MGDG(18:3(9Z,12Z,15Z)/18:3(9Z,12Z,15Z)) + [GL0501] MGDG(18:1(9Z)/16:2(7Z,10Z)), prokaryotic => [GL0501] DGDG(18:3(9Z,12Z,15Z)/18:3(9Z,12Z,15Z)) + [GL0201] DG(18:1(9Z)/16:2(7Z,10Z)), prokaryotic | chloroplastMembrane | 2.4.1.184 | LOC104415260 | -
galactolipid galactosyltransferase | [GL0501] MGDG(18:1(9Z)/16:2(7Z,10Z)), prokaryotic + [GL0501] MGDG(18:3(9Z,12Z,15Z)/16:2(7Z,10Z)), prokaryotic => [GL0501] DGDG(18:3(9Z,12Z,15Z)/16:2(7Z,10Z)), prokaryotic + [GL0201] DG(18:1(9Z)/16:2(7Z,10Z)), prokaryotic | chloroplastMembrane | 2.4.1.184 | LOC104415260 | -
galactolipid galactosyltransferase | [GL0501] MGDG(16:0/16:1(7Z)) + [GL0501] MGDG(18:3(9Z,12Z,15Z)/18:3(9Z,12Z,15Z)) => [GL0201] DG(16:1(7Z)_16:0) + [GL0501] DGDG(18:3(9Z,12Z,15Z)/18:3(9Z,12Z,15Z)) | chloroplastMembrane | 2.4.1.184 | LOC104415260 | -
galactolipid galactosyltransferase | [GL0501] MGDG(18:1(9Z)/16:2(7Z,10Z)), prokaryotic + [GL0501] MGDG(18:3(9Z,12Z,15Z)/16:3(7Z,10Z,13Z)), prokaryotic => [GL0501] DGDG(18:3(9Z,12Z,15Z)/16:3(7Z,10Z,13Z)), prokaryotic + [GL0201] DG(18:1(9Z)/16:2(7Z,10Z)), prokaryotic | chloroplastMembrane | 2.4.1.184 | LOC104415260 | -
galactolipid galactosyltransferase | [GL0501] MGDG(18:2(9Z,12Z)_18:3(9Z,12Z,15Z)) + [GL0501] MGDG(18:1(9Z)/16:2(7Z,10Z)), prokaryotic => [GL0201] DG(18:2(9Z,12Z)_18:3(9Z,12Z,15Z)) + [GL0501] DGDG(18:1(9Z)/16:2(7Z,10Z)), prokaryotic | chloroplastMembrane | 2.4.1.184 | LOC104415260 | -
galactolipid galactosyltransferase | [GL0501] MGDG(18:3(9Z,12Z,15Z)/18:3(9Z,12Z,15Z)) + [GL0501] MGDG(18:1(9Z)/16:2(7Z,10Z)), prokaryotic => [GL0201] DG(18:3(9Z,12Z,15Z)/18:3(9Z,12Z,15Z)) + [GL0501] DGDG(18:1(9Z)/16:2(7Z,10Z)), prokaryotic | chloroplastMembrane | 2.4.1.184 | LOC104415260 | -
galactolipid galactosyltransferase | [GL0501] MGDG(18:2(9Z,12Z)_18:3(9Z,12Z,15Z)) + [GL0501] MGDG(18:2(9Z,12Z)/16:2(7Z,10Z)), prokaryotic => [GL0501] DGDG(18:2(9Z,12Z)_18:3(9Z,12Z,15Z)) + [GL0201] DG(18:2(9Z,12Z)/16:2(7Z,10Z)), prokaryotic | chloroplastMembrane | 2.4.1.184 | LOC104415260 | -
galactolipid galactosyltransferase | [GL0501] MGDG(18:3(9Z,12Z,15Z)/18:3(9Z,12Z,15Z)) + [GL0501] MGDG(18:2(9Z,12Z)/16:2(7Z,10Z)), prokaryotic => [GL0501] DGDG(18:3(9Z,12Z,15Z)/18:3(9Z,12Z,15Z)) + [GL0201] DG(18:2(9Z,12Z)/16:2(7Z,10Z)), prokaryotic | chloroplastMembrane | 2.4.1.184 | LOC104415260 | -
galactolipid galactosyltransferase | [GL0501] MGDG(18:2(9Z,12Z)/16:2(7Z,10Z)), prokaryotic + [GL0501] MGDG(18:3(9Z,12Z,15Z)/16:2(7Z,10Z)), prokaryotic => [GL0501] DGDG(18:3(9Z,12Z,15Z)/16:2(7Z,10Z)), prokaryotic + [GL0201] DG(18:2(9Z,12Z)/16:2(7Z,10Z)), prokaryotic | chloroplastMembrane | 2.4.1.184 | LOC104415260 | -
galactolipid galactosyltransferase | [GL0501] MGDG(18:2(9Z,12Z)/16:2(7Z,10Z)), prokaryotic + [GL0501] MGDG(18:3(9Z,12Z,15Z)/16:3(7Z,10Z,13Z)), prokaryotic => [GL0501] DGDG(18:3(9Z,12Z,15Z)/16:3(7Z,10Z,13Z)), prokaryotic + [GL0201] DG(18:2(9Z,12Z)/16:2(7Z,10Z)), prokaryotic | chloroplastMembrane | 2.4.1.184 | LOC104415260 | -
galactolipid galactosyltransferase | [GL0501] MGDG(18:2(9Z,12Z)_18:3(9Z,12Z,15Z)) + [GL0501] MGDG(18:2(9Z,12Z)/16:2(7Z,10Z)), prokaryotic => [GL0201] DG(18:2(9Z,12Z)_18:3(9Z,12Z,15Z)) + [GL0501] DGDG(18:2(9Z,12Z)/16:2(7Z,10Z)), prokaryotic | chloroplastMembrane | 2.4.1.184 | LOC104415260 | -
galactolipid galactosyltransferase | [GL0501] MGDG(18:3(9Z,12Z,15Z)/18:3(9Z,12Z,15Z)) + [GL0501] MGDG(18:2(9Z,12Z)/16:2(7Z,10Z)), prokaryotic => [GL0201] DG(18:3(9Z,12Z,15Z)/18:3(9Z,12Z,15Z)) + [GL0501] DGDG(18:2(9Z,12Z)/16:2(7Z,10Z)), prokaryotic | chloroplastMembrane | 2.4.1.184 | LOC104415260 | -
galactolipid galactosyltransferase | [GL0501] MGDG(18:2(9Z,12Z)_18:3(9Z,12Z,15Z)) + [GL0501] MGDG(18:2(9Z,12Z)/16:3(7Z,10Z,13Z)), prokaryotic => [GL0501] DGDG(18:2(9Z,12Z)_18:3(9Z,12Z,15Z)) + [GL0201] DG(18:2(9Z,12Z)/16:3(7Z,10Z,13Z)), prokaryotic | chloroplastMembrane | 2.4.1.184 | LOC104415260 | -
galactolipid galactosyltransferase | [GL0501] MGDG(16:0/16:1(7Z)) + [GL0501] MGDG(18:3(9Z,12Z,15Z)/16:2(7Z,10Z)), prokaryotic => [GL0201] DG(16:1(7Z)_16:0) + [GL0501] DGDG(18:3(9Z,12Z,15Z)/16:2(7Z,10Z)), prokaryotic | chloroplastMembrane | 2.4.1.184 | LOC104415260 | -
galactolipid galactosyltransferase | [GL0501] MGDG(18:3(9Z,12Z,15Z)/18:3(9Z,12Z,15Z)) + [GL0501] MGDG(18:2(9Z,12Z)/16:3(7Z,10Z,13Z)), prokaryotic => [GL0501] DGDG(18:3(9Z,12Z,15Z)/18:3(9Z,12Z,15Z)) + [GL0201] DG(18:2(9Z,12Z)/16:3(7Z,10Z,13Z)), prokaryotic | chloroplastMembrane | 2.4.1.184 | LOC104415260 | -
galactolipid galactosyltransferase | [GL0501] MGDG(18:2(9Z,12Z)/16:3(7Z,10Z,13Z)), prokaryotic + [GL0501] MGDG(18:3(9Z,12Z,15Z)/16:2(7Z,10Z)), prokaryotic => [GL0501] DGDG(18:3(9Z,12Z,15Z)/16:2(7Z,10Z)), prokaryotic + [GL0201] DG(18:2(9Z,12Z)/16:3(7Z,10Z,13Z)), prokaryotic | chloroplastMembrane | 2.4.1.184 | LOC104415260 | -
galactolipid galactosyltransferase | [GL0501] MGDG(18:2(9Z,12Z)/16:3(7Z,10Z,13Z)), prokaryotic + [GL0501] MGDG(18:3(9Z,12Z,15Z)/16:3(7Z,10Z,13Z)), prokaryotic => [GL0501] DGDG(18:3(9Z,12Z,15Z)/16:3(7Z,10Z,13Z)), prokaryotic + [GL0201] DG(18:2(9Z,12Z)/16:3(7Z,10Z,13Z)), prokaryotic | chloroplastMembrane | 2.4.1.184 | LOC104415260 | -
galactolipid galactosyltransferase | [GL0501] MGDG(18:2(9Z,12Z)_18:3(9Z,12Z,15Z)) + [GL0501] MGDG(18:2(9Z,12Z)/16:3(7Z,10Z,13Z)), prokaryotic => [GL0201] DG(18:2(9Z,12Z)_18:3(9Z,12Z,15Z)) + [GL0501] DGDG(18:2(9Z,12Z)/16:3(7Z,10Z,13Z)), prokaryotic | chloroplastMembrane | 2.4.1.184 | LOC104415260 | -
galactolipid galactosyltransferase | [GL0501] MGDG(18:3(9Z,12Z,15Z)/18:3(9Z,12Z,15Z)) + [GL0501] MGDG(18:2(9Z,12Z)/16:3(7Z,10Z,13Z)), prokaryotic => [GL0201] DG(18:3(9Z,12Z,15Z)/18:3(9Z,12Z,15Z)) + [GL0501] DGDG(18:2(9Z,12Z)/16:3(7Z,10Z,13Z)), prokaryotic | chloroplastMembrane | 2.4.1.184 | LOC104415260 | -
galactolipid galactosyltransferase | [GL0501] MGDG(18:2(9Z,12Z)_18:3(9Z,12Z,15Z)) + [GL0501] MGDG(18:3(9Z,12Z,15Z)/16:2(7Z,10Z)), prokaryotic => [GL0501] DGDG(18:2(9Z,12Z)_18:3(9Z,12Z,15Z)) + [GL0201] DG(18:3(9Z,12Z,15Z)/16:2(7Z,10Z)), prokaryotic | chloroplastMembrane | 2.4.1.184 | LOC104415260 | -
galactolipid galactosyltransferase | [GL0501] MGDG(18:3(9Z,12Z,15Z)/18:3(9Z,12Z,15Z)) + [GL0501] MGDG(18:3(9Z,12Z,15Z)/16:2(7Z,10Z)), prokaryotic => [GL0501] DGDG(18:3(9Z,12Z,15Z)/18:3(9Z,12Z,15Z)) + [GL0201] DG(18:3(9Z,12Z,15Z)/16:2(7Z,10Z)), prokaryotic | chloroplastMembrane | 2.4.1.184 | LOC104415260 | -
galactolipid galactosyltransferase | [GL0501] MGDG(18:3(9Z,12Z,15Z)/16:2(7Z,10Z)), prokaryotic + [GL0501] MGDG(18:3(9Z,12Z,15Z)/16:3(7Z,10Z,13Z)), prokaryotic => [GL0501] DGDG(18:3(9Z,12Z,15Z)/16:3(7Z,10Z,13Z)), prokaryotic + [GL0201] DG(18:3(9Z,12Z,15Z)/16:2(7Z,10Z)), prokaryotic | chloroplastMembrane | 2.4.1.184 | LOC104415260 | -
galactolipid galactosyltransferase | [GL0501] MGDG(18:2(9Z,12Z)_18:3(9Z,12Z,15Z)) + [GL0501] MGDG(18:3(9Z,12Z,15Z)/16:2(7Z,10Z)), prokaryotic => [GL0201] DG(18:2(9Z,12Z)_18:3(9Z,12Z,15Z)) + [GL0501] DGDG(18:3(9Z,12Z,15Z)/16:2(7Z,10Z)), prokaryotic | chloroplastMembrane | 2.4.1.184 | LOC104415260 | -
galactolipid galactosyltransferase | [GL0501] MGDG(18:3(9Z,12Z,15Z)/18:3(9Z,12Z,15Z)) + [GL0501] MGDG(18:3(9Z,12Z,15Z)/16:2(7Z,10Z)), prokaryotic => [GL0201] DG(18:3(9Z,12Z,15Z)/18:3(9Z,12Z,15Z)) + [GL0501] DGDG(18:3(9Z,12Z,15Z)/16:2(7Z,10Z)), prokaryotic | chloroplastMembrane | 2.4.1.184 | LOC104415260 | -
galactolipid galactosyltransferase | [GL0501] MGDG(16:0/16:1(7Z)) + [GL0501] MGDG(18:3(9Z,12Z,15Z)/16:3(7Z,10Z,13Z)), prokaryotic => [GL0201] DG(16:1(7Z)_16:0) + [GL0501] DGDG(18:3(9Z,12Z,15Z)/16:3(7Z,10Z,13Z)), prokaryotic | chloroplastMembrane | 2.4.1.184 | LOC104415260 | -
galactolipid galactosyltransferase | [GL0501] MGDG(18:2(9Z,12Z)_18:3(9Z,12Z,15Z)) + [GL0501] MGDG(18:3(9Z,12Z,15Z)/16:3(7Z,10Z,13Z)), prokaryotic => [GL0501] DGDG(18:2(9Z,12Z)_18:3(9Z,12Z,15Z)) + [GL0201] DG(18:3(9Z,12Z,15Z)/16:3(7Z,10Z,13Z)), prokaryotic | chloroplastMembrane | 2.4.1.184 | LOC104415260 | -
galactolipid galactosyltransferase | [GL0501] MGDG(18:3(9Z,12Z,15Z)/18:3(9Z,12Z,15Z)) + [GL0501] MGDG(18:3(9Z,12Z,15Z)/16:3(7Z,10Z,13Z)), prokaryotic => [GL0501] DGDG(18:3(9Z,12Z,15Z)/18:3(9Z,12Z,15Z)) + [GL0201] DG(18:3(9Z,12Z,15Z)/16:3(7Z,10Z,13Z)), prokaryotic | chloroplastMembrane | 2.4.1.184 | LOC104415260 | -
galactolipid galactosyltransferase | [GL0501] MGDG(18:3(9Z,12Z,15Z)/16:2(7Z,10Z)), prokaryotic + [GL0501] MGDG(18:3(9Z,12Z,15Z)/16:3(7Z,10Z,13Z)), prokaryotic => [GL0501] DGDG(18:3(9Z,12Z,15Z)/16:2(7Z,10Z)), prokaryotic + [GL0201] DG(18:3(9Z,12Z,15Z)/16:3(7Z,10Z,13Z)), prokaryotic | chloroplastMembrane | 2.4.1.184 | LOC104415260 | -
galactolipid galactosyltransferase | [GL0501] MGDG(18:1(9Z)/18:2(9Z,12Z)) + [GL0501] MGDG(18:3(9Z,12Z,15Z)/16:3(7Z,10Z,13Z)), prokaryotic => [GL0501] DGDG(18:1(9Z)_18:2(9Z,12Z)) + [GL0201] DG(18:3(9Z,12Z,15Z)/16:3(7Z,10Z,13Z)), prokaryotic | chloroplastMembrane | 2.4.1.184 | LOC104415260 | -
galactolipid galactosyltransferase | [GL0501] MGDG(18:2(9Z,12Z)/18:2(9Z,12Z)) + [GL0501] MGDG(18:3(9Z,12Z,15Z)/16:3(7Z,10Z,13Z)), prokaryotic => [GL0501] DGDG(18:2(9Z,12Z)/18:2(9Z,12Z)) + [GL0201] DG(18:3(9Z,12Z,15Z)/16:3(7Z,10Z,13Z)), prokaryotic | chloroplastMembrane | 2.4.1.184 | LOC104415260 | -
galactolipid galactosyltransferase | [GL0501] MGDG(18:2(9Z,12Z)_18:3(9Z,12Z,15Z)) + [GL0501] MGDG(18:3(9Z,12Z,15Z)/16:3(7Z,10Z,13Z)), prokaryotic => [GL0201] DG(18:2(9Z,12Z)_18:3(9Z,12Z,15Z)) + [GL0501] DGDG(18:3(9Z,12Z,15Z)/16:3(7Z,10Z,13Z)), prokaryotic | chloroplastMembrane | 2.4.1.184 | LOC104415260 | -
galactolipid galactosyltransferase | [GL0501] MGDG(18:3(9Z,12Z,15Z)/18:3(9Z,12Z,15Z)) + [GL0501] MGDG(18:3(9Z,12Z,15Z)/16:3(7Z,10Z,13Z)), prokaryotic => [GL0201] DG(18:3(9Z,12Z,15Z)/18:3(9Z,12Z,15Z)) + [GL0501] DGDG(18:3(9Z,12Z,15Z)/16:3(7Z,10Z,13Z)), prokaryotic | chloroplastMembrane | 2.4.1.184 | LOC104415260 | -
galactolipid galactosyltransferase | [GL0501] MGDG(18:1(9Z)/18:2(9Z,12Z)) + [GL0501] MGDG(18:2(9Z,12Z)_18:3(9Z,12Z,15Z)) => [GL0201] DG(18:1(9Z)_18:2(9Z,12Z)) + [GL0501] DGDG(18:2(9Z,12Z)_18:3(9Z,12Z,15Z)) | chloroplastMembrane | 2.4.1.184 | LOC104415260 | -
phytyl ester synthase | [FA0706] 16:0-acp [Hexadecanoyl-[acyl-carrier-protein]] [chloroplast] + [GL0201] DG(18:1(9Z)_18:2(9Z,12Z)) [chloroplastMembrane] => holo-[acyl-carrier-protein] [chloroplast] + [GL0301] TG(16:0_18:1(9Z)_18:2(9Z,12Z)) [plastoglobuli] | several | 2.3.1.- | - | -
phytyl ester synthase | [FA0706] 18:0-acp [Stearoyl-(acyl-carrier-protein)] [chloroplast] + [GL0201] DG(18:1(9Z)_18:2(9Z,12Z)) [chloroplastMembrane] => holo-[acyl-carrier-protein] [chloroplast] + [GL0301] TG(18:1(9Z)/18:2(9Z,12Z)/18:0) [plastoglobuli] | several | 2.3.1.- | - | -
galactolipid galactosyltransferase | [GL0501] MGDG(18:1(9Z)/18:2(9Z,12Z)) + [GL0501] MGDG(18:3(9Z,12Z,15Z)/18:3(9Z,12Z,15Z)) => [GL0201] DG(18:1(9Z)_18:2(9Z,12Z)) + [GL0501] DGDG(18:3(9Z,12Z,15Z)/18:3(9Z,12Z,15Z)) | chloroplastMembrane | 2.4.1.184 | LOC104415260 | -
galactolipid galactosyltransferase | [GL0501] MGDG(18:1(9Z)/18:2(9Z,12Z)) + [GL0501] MGDG(18:3(9Z,12Z,15Z)/16:2(7Z,10Z)), prokaryotic => [GL0201] DG(18:1(9Z)_18:2(9Z,12Z)) + [GL0501] DGDG(18:3(9Z,12Z,15Z)/16:2(7Z,10Z)), prokaryotic | chloroplastMembrane | 2.4.1.184 | LOC104415260 | -
galactolipid galactosyltransferase | [GL0501] MGDG(16:1(7Z)/16:1(7Z)) + [GL0501] MGDG(18:2(9Z,12Z)_18:3(9Z,12Z,15Z)) => [GL0201] DG(16:1(7Z)/16:1(7Z)) + [GL0501] DGDG(18:2(9Z,12Z)_18:3(9Z,12Z,15Z)) | chloroplastMembrane | 2.4.1.184 | LOC104415260 | -
galactolipid galactosyltransferase | [GL0501] MGDG(18:1(9Z)/18:2(9Z,12Z)) + [GL0501] MGDG(18:3(9Z,12Z,15Z)/16:3(7Z,10Z,13Z)), prokaryotic => [GL0201] DG(18:1(9Z)_18:2(9Z,12Z)) + [GL0501] DGDG(18:3(9Z,12Z,15Z)/16:3(7Z,10Z,13Z)), prokaryotic | chloroplastMembrane | 2.4.1.184 | LOC104415260 | -
galactolipid galactosyltransferase | [GL0501] MGDG(18:1(9Z)/18:2(9Z,12Z)) + [GL0501] MGDG(18:2(9Z,12Z)_18:3(9Z,12Z,15Z)) => [GL0201] DG(18:2(9Z,12Z)_18:3(9Z,12Z,15Z)) + [GL0501] DGDG(18:1(9Z)_18:2(9Z,12Z)) | chloroplastMembrane | 2.4.1.184 | LOC104415260 | -
galactolipid galactosyltransferase | [GL0501] MGDG(18:1(9Z)/18:2(9Z,12Z)) + [GL0501] MGDG(18:3(9Z,12Z,15Z)/18:3(9Z,12Z,15Z)) => [GL0201] DG(18:3(9Z,12Z,15Z)/18:3(9Z,12Z,15Z)) + [GL0501] DGDG(18:1(9Z)_18:2(9Z,12Z)) | chloroplastMembrane | 2.4.1.184 | LOC104415260 | -
galactolipid galactosyltransferase | [GL0501] MGDG(18:2(9Z,12Z)/18:2(9Z,12Z)) + [GL0501] MGDG(18:2(9Z,12Z)_18:3(9Z,12Z,15Z)) => [GL0201] DG(18:2(9Z,12Z)/18:2(9Z,12Z)) + [GL0501] DGDG(18:2(9Z,12Z)_18:3(9Z,12Z,15Z)) | chloroplastMembrane | 2.4.1.184 | LOC104415260 | -
galactolipid galactosyltransferase | [GL0501] MGDG(18:2(9Z,12Z)/18:2(9Z,12Z)) + [GL0501] MGDG(18:3(9Z,12Z,15Z)/18:3(9Z,12Z,15Z)) => [GL0201] DG(18:2(9Z,12Z)/18:2(9Z,12Z)) + [GL0501] DGDG(18:3(9Z,12Z,15Z)/18:3(9Z,12Z,15Z)) | chloroplastMembrane | 2.4.1.184 | LOC104415260 | -
galactolipid galactosyltransferase | [GL0501] MGDG(18:2(9Z,12Z)/18:2(9Z,12Z)) + [GL0501] MGDG(18:3(9Z,12Z,15Z)/16:2(7Z,10Z)), prokaryotic => [GL0201] DG(18:2(9Z,12Z)/18:2(9Z,12Z)) + [GL0501] DGDG(18:3(9Z,12Z,15Z)/16:2(7Z,10Z)), prokaryotic | chloroplastMembrane | 2.4.1.184 | LOC104415260 | -
galactolipid galactosyltransferase | [GL0501] MGDG(18:2(9Z,12Z)/18:2(9Z,12Z)) + [GL0501] MGDG(18:3(9Z,12Z,15Z)/16:3(7Z,10Z,13Z)), prokaryotic => [GL0201] DG(18:2(9Z,12Z)/18:2(9Z,12Z)) + [GL0501] DGDG(18:3(9Z,12Z,15Z)/16:3(7Z,10Z,13Z)), prokaryotic | chloroplastMembrane | 2.4.1.184 | LOC104415260 | -
galactolipid galactosyltransferase | [GL0501] MGDG(18:2(9Z,12Z)/18:2(9Z,12Z)) + [GL0501] MGDG(18:2(9Z,12Z)_18:3(9Z,12Z,15Z)) => [GL0201] DG(18:2(9Z,12Z)_18:3(9Z,12Z,15Z)) + [GL0501] DGDG(18:2(9Z,12Z)/18:2(9Z,12Z)) | chloroplastMembrane | 2.4.1.184 | LOC104415260 | -
galactolipid galactosyltransferase | [GL0501] MGDG(18:2(9Z,12Z)/18:2(9Z,12Z)) + [GL0501] MGDG(18:3(9Z,12Z,15Z)/18:3(9Z,12Z,15Z)) => [GL0201] DG(18:3(9Z,12Z,15Z)/18:3(9Z,12Z,15Z)) + [GL0501] DGDG(18:2(9Z,12Z)/18:2(9Z,12Z)) | chloroplastMembrane | 2.4.1.184 | LOC104415260 | -

Subsystem: lipid remodeling, cold stress